Nucleotide Metabolism in an organism or community that the file does not name
Subsystem of lane122s000531_bin.1.o (franciscozorrilla/soil_auxo), a genome-scale metabolic model of an organism or community that the file does not name. It holds 4 reactions and 3 genes.
The model file names no subsystems; reactions are grouped by the subsystem or pathway that their identifiers have in BiGG, VMH, KEGG or MetaCyc, so a group may be only a fragment of its pathway.

reaction | equation | compartment | EC | gene rule | PMID
Adenylate kinase (Inorganic triphosphate) | AMP + Inorganic triphosphate ⇌ ADP + Diphosphate | cytosol | 2.7.4.3 | k141_21_flag_0_multi_171_8380_len_25481_18 | -
CTP synthase  NH3 | ATP + Ammonium + UTP → ADP + CTP + 2 H+ + Phosphate | cytosol | 6.3.4.2 | k141_151_flag_0_multi_166_9872_len_311393_56 | -
Deoxyuridine phosphorylase | Deoxyuridine + Phosphate ⇌ 2-Deoxy-D-ribose 1-phosphate + Uracil | cytosol | - | - | -
5-Methylcytosine aminohydrolase | 5-Methylcytosine + H2O + H+ → Ammonium + Thymine | cytosol | 3.5.4.1 | k141_148_flag_1_multi_175_0000_len_121949_67 | -